Cyanoamino acid metabolism - Streptomyces sp. SirexAA-E
KEGG pathway ssx00460
Organism: Streptomyces sp. SirexAA-E (Prokaryotes > Bacteria > Actinomycetota > Streptomyces)
Genes are placed on KEGG's reference pathway by orthology. The organism may not use every step.
Class: Metabolism > Metabolism of other amino acids

Reactions
3-Cyano-L-alanine => gamma-Glutamyl-beta-cyanoalanine. 3-Cyano-L-alanine + L-Glutamate <=> gamma-Glutamyl-beta-cyanoalanine + H2O (R03970, EC 2.3.2.2). Catalysed by gamma-glutamyltranspeptidase / glutathione hydrolase: SACTE_5589.
3-Aminopropiononitrile => gamma-Glutamyl-beta-aminopropiononitrile. 3-Aminopropiononitrile + L-Glutamate <=> gamma-Glutamyl-beta-aminopropiononitrile + H2O (R03971, EC 2.3.2.2). Catalysed by gamma-glutamyltranspeptidase / glutathione hydrolase: SACTE_5589.
Dhurrin => (S)-4-Hydroxymandelonitrile. Dhurrin + H2O <=> (S)-4-Hydroxymandelonitrile + beta-D-Glucose (R10035, EC 3.2.1.21). Catalysed by beta-glucosidase: SACTE_4719, SACTE_5460, SACTE_5815, SACTE_4739; beta-glucosidase: SACTE_5316, SACTE_2286, SACTE_4737, SACTE_0318, SACTE_4332, SACTE_5226.
Glycine <=> L-Serine. 5,10-Methylenetetrahydrofolate + Glycine + H2O <=> Tetrahydrofolate + L-Serine (R00945, EC 2.1.2.1). Catalysed by glycine hydroxymethyltransferase: SACTE_4669, SACTE_4538, SACTE_4559.
Prunasin => Mandelonitrile. Prunasin + H2O <=> Mandelonitrile + D-Glucose (R02558, EC 3.2.1.21). Catalysed by beta-glucosidase: SACTE_4719, SACTE_5460, SACTE_5815, SACTE_4739; beta-glucosidase: SACTE_5316, SACTE_2286, SACTE_4737, SACTE_0318, SACTE_4332, SACTE_5226.
Amygdalin => Prunasin. Prunasin + D-Glucose <=> Amygdalin + H2O (R02985, EC 3.2.1.21). Catalysed by beta-glucosidase: SACTE_4719, SACTE_5460, SACTE_5815, SACTE_4739; beta-glucosidase: SACTE_5316, SACTE_2286, SACTE_4737, SACTE_0318, SACTE_4332, SACTE_5226.
Lotaustralin => (2R)-2-Hydroxy-2-methylbutanenitrile. Lotaustralin + H2O <=> (2R)-2-Hydroxy-2-methylbutanenitrile + beta-D-Glucose (R10039, EC 3.2.1.21). Catalysed by beta-glucosidase: SACTE_4719, SACTE_5460, SACTE_5815, SACTE_4739; beta-glucosidase: SACTE_5316, SACTE_2286, SACTE_4737, SACTE_0318, SACTE_4332, SACTE_5226.
Linamarin => Acetone cyanohydrin. Linamarin + H2O <=> Acetone cyanohydrin + beta-D-Glucose (R10040, EC 3.2.1.21). Catalysed by beta-glucosidase: SACTE_4719, SACTE_5460, SACTE_5815, SACTE_4739; beta-glucosidase: SACTE_5316, SACTE_2286, SACTE_4737, SACTE_0318, SACTE_4332, SACTE_5226.

Compounds on the reference map, across all species
Ammonia; Glycine; L-Aspartate; L-Serine; L-Phenylalanine; L-Tyrosine; L-Cysteine; L-Asparagine; L-Valine; Glutamate; L-Isoleucine; Formamide; Mandelonitrile; Prunasin; Hydrogen cyanide; Alanine; Linamarin; 3-Cyano-L-alanine; Acetone cyanohydrin; N-Hydroxy-L-tyrosine; (E)-2-Methylpropanal oxime; (S)-4-Hydroxymandelonitrile; (E)-4-Hydroxyphenylacetaldoxime; Dhurrin; 3-Aminopropiononitrile; gamma-Glutamyl-beta-cyanoalanine; alpha-Aminopropiononitrile; gamma-Amino-gamma-cyanobutanoate; gamma-Glutamyl-beta-aminopropiononitrile; Amygdalin; Lotaustralin; N,N-Dihydroxy-L-tyrosine; Phenylacetonitrile; (Z)-Phenylacetaldehyde oxime; (2R)-2-Hydroxy-2-methylbutanenitrile; (E)-2-Methylbutanal oxime; N-Hydroxy-L-phenylalanine; (E)-Phenylacetaldoxime; N,N-Dihydroxy-L-phenylalanine; N-Hydroxy-L-isoleucine; N,N-Dihydroxy-L-isoleucine; (Z)-2-Methylbutanal oxime; N-Hydroxy-L-valine; N,N-Dihydroxy-L-valine; (Z)-2-Methylpropanal oxime

Related pathways
Alanine, aspartate and glutamate metabolism; Glycine, serine and threonine metabolism; Cysteine and methionine metabolism; Valine, leucine and isoleucine biosynthesis; Tyrosine metabolism; Phenylalanine metabolism; beta-Alanine metabolism; Selenocompound metabolism; D-Amino acid metabolism; Glutathione metabolism; Nitrogen metabolism
